EMBL GEMs Conexibacter woesei Iso977N: Membrane bioenergetics
Organism: Conexibacter woesei Iso977N
3 reactions and 3 genes.
The model file names no subsystems; reactions are grouped by the subsystem or pathway that their identifiers have in BiGG, VMH, KEGG or MetaCyc, so a group may be only a fragment of its pathway.

- FMN + H+ + NADPH -> NADP+ + Flavin mononucleotide reduced in the cytosol. FMN reductase  NADPH dependent, no gene assigned.
- H+ + NADH + Menaquinone 7 -> NAD+ + Menaquinol 7 in the cytosol. NADH dehydrogenase  Menaquinone 7  no proton, encoded by WP_051223774.1.
- 2 H+ [cytosol] + Nitrate [cytosol] + Menaquinol 7 [cytosol] -> H2O [cytosol] + Nitrite [cytosol] + 2 H+ [extracellular space] + Menaquinone 7 [cytosol]. Nitrate reductase, encoded by WP_035126142.1 and WP_051222729.1.